One subsystem of 1352.8996 (emmamglass/PATHGENN), a genome-scale metabolic model of Enterococcus faecium: 17 reactions and 15 genes.
The model file names no subsystems; reactions are grouped by the subsystem or pathway that their identifiers have in BiGG, VMH, KEGG or MetaCyc, so a group may be only a fragment of its pathway.
Gene identifiers with a prefix, such as bvo:Pan97_16160, appear to be sequence matches in KEGG and can belong to other species.

reaction | equation | compartment | EC | gene rule | PMID
R08774 | 2-Polyprenyl-6-methoxy-1,4-benzoquinone + S-Adenosyl-L-methionine ⇌ 2-Polyprenyl-3-methyl-6-methoxy-1,4-benzoquinone + S-Adenosyl-homocysteine + H+ | cytosol | 2.1.1.201 | bvo:Pan97_16160 or efc:EFAU004_02307 | -
S-Adenosyl-L-Methione:Demethylmenaquinone Methyltransferase | 2dmmq7 + S-Adenosyl-L-methionine ⇌ S-Adenosyl-homocysteine + H+ + mql7 | cytosol | 2.1.1.163 | bvo:Pan97_16160 or efc:EFAU004_02307 | -
S-adenosyl-L-methione:demethylmenaquinol methyltransferase | Demethylmenaquinol + S-Adenosyl-L-methionine ⇌ S-Adenosyl-homocysteine + H+ + Menaquinol | cytosol | 2.1.1.163 | bvo:Pan97_16160 or efc:EFAU004_02307 | -
R05614 | 2-Octaprenyl-3-methyl-5-hydroxy-6-methoxy-1,4-benzoquinone + S-Adenosyl-L-methionine ⇌ Ubiquinone-8 + S-Adenosyl-homocysteine + 3 H+ | cytosol | 2.1.1.64 | iva:Isova_2413 or dori:FH5T_20365 or ldn:H9L06_03475 | -
S-Adenosyl-L-Methionine:3-(All-Trans-Octaprenyl)Benzene-1,2-Diol 2-O-Methyltransferase | 2-Octaprenyl-6-hydroxyphenol + S-Adenosyl-L-methionine ⇌ 2-Octaprenyl-6-methoxyphenol + S-Adenosyl-homocysteine + H+ | cytosol | 2.1.1.222 | iva:Isova_2413 or dori:FH5T_20365 or ldn:H9L06_03475 | -
S-Adenosyl-L-Methionine:3-Polyprenylcatechol 1-O-Methyltransferase; | 3-Polyprenylcatechol + S-Adenosyl-L-methionine ⇌ 2-Polyprenyl-6-methoxyphenol + S-Adenosyl-homocysteine + H+ | cytosol | 2.1.1.-, 2.1.1.222 | iva:Isova_2413 or dori:FH5T_20365 or ldn:H9L06_03475 | -
R08781 | 2-Polyprenyl-3-methyl-5-hydroxy-6-methoxy-1,4-benzoquinone + S-Adenosyl-L-methionine ⇌ Q + S-Adenosyl-homocysteine | cytosol | 2.1.1.114, 2.1.1.64 | iva:Isova_2413 or dori:FH5T_20365 or ldn:H9L06_03475 | -
Nadh:Menaquinone Oxidoreductase | mql7 + NADH + H+ ⇌ Menaquinol + NAD | cytosol | 1.6.5.2 | efc:EFAU004_02679 or cvi:CV_0290 or dgi:Desgi_2643 | -
rxn03397_c | 2-Octaprenyl-6-methoxy-1,4-benzoquinone + S-Adenosyl-L-methionine → 2-Octaprenyl-3-methyl-6-methoxy-1,4-benzoquinone + S-Adenosyl-homocysteine + H+ | cytosol | 2.1.1.201 | bvo:Pan97_16160 or efc:EFAU004_02307 | -
Tyrosine Transaminase | 2-Oxoglutarate + L-Tyrosine ⇌ p-hydroxyphenylpyruvate + L-Glutamate | cytosol | 2.6.1.1, 2.6.1.5, 2.6.1.57 | mdv:C5Q96_00430 or thq:T2812B_07765 | -
RXN-2562 | delta-Tocopherol + S-Adenosyl-L-methionine → beta-Tocopherol + S-Adenosyl-homocysteine + H+ | cytosol | 2.1.1.95 | plp:Ple7327_2620 | -
S-adenosyl-L-methionine:gamma-tocopherol 5-O-methyltransferase | gamma-Tocopherol + S-Adenosyl-L-methionine → Vitamin E + S-Adenosyl-homocysteine + H+ | cytosol | 2.1.1.95 | plp:Ple7327_2620 | -
rxn04673 | 1-4-Dihydroxy-2-naphthoate + Phytyl diphosphate → Demethylphylloquinone + CO2 + PPi + 2 H+ | cytosol | 2.5.1.- | efau:EFAU085_02903 | -
rxn04674 | Demethylphylloquinone + S-Adenosyl-L-methionine → Vitamin K1 + S-Adenosyl-homocysteine + H+ | cytosol | 2.1.1.163 | bvo:Pan97_16160 or efc:EFAU004_02307 | -
4-hydroxy-3-polyprenylbenzoate carboxy-lyase | 2-Polyprenylphenol + CO2 ⇌ 4-Hydroxy-3-polyprenylbenzoate + H+ | cytosol | 4.1.1.- | kpn:KPN_01161 or tfr:BR63_07750 | -
4-Hydroxybenzoyl-CoA hydrolase | 4-Hydroxybenzoyl-CoA + H2O → CoA + H+ + 4-Hydroxybenzoate | cytosol | 3.1.2.23 | bcu:BCAH820_3039 | -
chorismate pyruvate-lyase (4-hydroxybenzoate-forming) | Pyruvate + 4-Hydroxybenzoate → Chorismate | cytosol | 4.1.3.40 | - | -

Subsystem: Ubiquinone and other terpenoid-quinone biosynthesis